Biosynthesis of nucleotide sugars - Hydrogenophaga sp. SNF1
KEGG pathway hydr01250
Organism: Hydrogenophaga sp. SNF1 (Prokaryotes > Bacteria > Betaproteobacteria > Hydrogenophaga)
The steps and any description are KEGG's general ones. This genome's genes are matched to them by orthology.
Class: Pathway map

UDP-MurNAc biosynthesis, Fru-6P => UDP-MurNAc (module M00995, complete in this genome)
(1) D-Fructose 6-phosphate => D-Glucosamine 6-phosphate. L-Glutamine + D-Fructose 6-phosphate <=> L-Glutamate + D-Glucosamine 6-phosphate (R00768, EC 2.6.1.16). Catalysed by glutamine---fructose-6-phosphate transaminase (isomerizing): glmS (SOM08_02770).
(2) D-Glucosamine 6-phosphate => alpha-D-Glucosamine 1-phosphate. alpha-D-Glucosamine 1-phosphate <=> D-Glucosamine 6-phosphate (R02060, EC 5.4.2.10). Catalysed by phosphoglucosamine mutase: glmM (SOM08_09745).
(3) alpha-D-Glucosamine 1-phosphate => N-Acetyl-alpha-D-glucosamine 1-phosphate. Acetyl-CoA + alpha-D-Glucosamine 1-phosphate <=> CoA + N-Acetyl-alpha-D-glucosamine 1-phosphate (R05332, EC 2.3.1.157). Catalysed by bifunctional UDP-N-acetylglucosamine pyrophosphorylase / glucosamine-1-phosphate N-acetyltransferase: glmU (SOM08_02755).
(4) N-Acetyl-alpha-D-glucosamine 1-phosphate => UDP-N-acetyl-alpha-D-glucosamine. UTP + N-Acetyl-alpha-D-glucosamine 1-phosphate <=> Diphosphate + UDP-N-acetyl-alpha-D-glucosamine (R00416, EC 2.7.7.23). Catalysed by bifunctional UDP-N-acetylglucosamine pyrophosphorylase / glucosamine-1-phosphate N-acetyltransferase: glmU.
(5) UDP-N-acetyl-alpha-D-glucosamine => UDP-N-acetyl-3-(1-carboxyvinyl)-D-glucosamine. Phosphoenolpyruvate + UDP-N-acetyl-alpha-D-glucosamine <=> UDP-N-acetyl-3-(1-carboxyvinyl)-D-glucosamine + Orthophosphate (R00660, EC 2.5.1.7). Catalysed by UDP-N-acetylglucosamine 1-carboxyvinyltransferase: murA (SOM08_04480).
(6) UDP-N-acetyl-3-(1-carboxyvinyl)-D-glucosamine => UDP-N-acetylmuramate. UDP-N-acetylmuramate + NAD+ <=> UDP-N-acetyl-3-(1-carboxyvinyl)-D-glucosamine + NADH + H+ (R03191, EC 1.3.1.98). Catalysed by UDP-N-acetylmuramate dehydrogenase: murB (SOM08_05945). Alternatively: UDP-N-acetylmuramate + NADP+ <=> UDP-N-acetyl-3-(1-carboxyvinyl)-D-glucosamine + NADPH + H+ (R03192, EC 1.3.1.98). Catalysed by UDP-N-acetylmuramate dehydrogenase: murB.

CMP-KDO biosynthesis, ribulose-5P => CMP-KDO (module M00063, complete in this genome)
(1) D-Ribulose 5-phosphate => D-Arabinose 5-phosphate. D-Arabinose 5-phosphate <=> D-Ribulose 5-phosphate (R01530, EC 5.3.1.13). Catalysed by arabinose-5-phosphate isomerase: SOM08_22420.
(2) D-Arabinose 5-phosphate => 3-Deoxy-D-manno-octulosonate 8-phosphate. 3-Deoxy-D-manno-octulosonate 8-phosphate + Orthophosphate <=> Phosphoenolpyruvate + D-Arabinose 5-phosphate + H2O (R03254, EC 2.5.1.55). Catalysed by 2-dehydro-3-deoxyphosphooctonate aldolase (KDO 8-P synthase): kdsA (SOM08_12700).
(3) 3-Deoxy-D-manno-octulosonate 8-phosphate => 3-Deoxy-D-manno-octulosonate. 3-Deoxy-D-manno-octulosonate 8-phosphate + H2O <=> 3-Deoxy-D-manno-octulosonate + Orthophosphate (R03350, EC 3.1.3.45). Catalysed by 3-deoxy-D-manno-octulosonate 8-phosphate phosphatase (KDO 8-P phosphatase): SOM08_22415.
(4) 3-Deoxy-D-manno-octulosonate => CMP-3-deoxy-D-manno-octulosonate. CTP + 3-Deoxy-D-manno-octulosonate <=> Diphosphate + CMP-3-deoxy-D-manno-octulosonate (R03351, EC 2.7.7.38). Catalysed by 3-deoxy-manno-octulosonate cytidylyltransferase (CMP-KDO synthetase): kdsB (SOM08_13840).

dTDP-L-Rha biosynthesis, Glc-1P => dTDP-L-Rha (module M00793, complete in this genome)
(1) D-Glucose 1-phosphate => dTDP-glucose. dTTP + D-Glucose 1-phosphate <=> Diphosphate + dTDP-glucose (R02328, EC 2.7.7.24). Catalysed by glucose-1-phosphate thymidylyltransferase: rfbA (SOM08_01395).
(2) dTDP-glucose => dTDP-4-oxo-6-deoxy-D-glucose. dTDP-glucose <=> dTDP-4-oxo-6-deoxy-D-glucose + H2O (R06513, EC 4.2.1.46). Catalysed by dTDP-glucose 4,6-dehydratase: rfbB (SOM08_01405).
(3) dTDP-4-oxo-6-deoxy-D-glucose <=> dTDP-4-dehydro-beta-L-rhamnose (R06514, EC 5.1.3.13). Catalysed by dTDP-4-dehydrorhamnose 3,5-epimerase: rfbC (SOM08_01390).
(4) dTDP-4-dehydro-beta-L-rhamnose => dTDP-L-rhamnose. dTDP-L-rhamnose + NADP+ <=> dTDP-4-dehydro-beta-L-rhamnose + NADPH + H+ (R02777, EC 1.1.1.133). Catalysed by dTDP-4-dehydrorhamnose reductase: SOM08_01240, rfbD (SOM08_01400).

UDP-QuiNAc biosynthesis, UDP-GlcNAc => UDP-QuiNAc (module M01009, complete in this genome)
(1) UDP-N-acetyl-alpha-D-glucosamine => UDP-2-acetamido-4-dehydro-2,6-dideoxyglucose. UDP-N-acetyl-alpha-D-glucosamine <=> UDP-2-acetamido-4-dehydro-2,6-dideoxyglucose + H2O (R10266, EC 4.2.1.135). Catalysed by UDP-N-acetylglucosamine 4,6-dehydratase: SOM08_01210.
(2) UDP-2-acetamido-4-dehydro-2,6-dideoxyglucose => UDP-2-acetamido-2,6-dideoxy-alpha-D-glucose. UDP-2-acetamido-4-dehydro-2,6-dideoxyglucose + NADPH + H+ <=> UDP-2-acetamido-2,6-dideoxy-alpha-D-glucose + NADP+ (R12556, EC 1.1.1.426). Catalysed by UDP-N-acetyl-alpha-D-quinovosamine dehydrogenase: SOM08_01225. Alternatively: UDP-2-acetamido-4-dehydro-2,6-dideoxyglucose + NADH + H+ <=> UDP-2-acetamido-2,6-dideoxy-alpha-D-glucose + NAD+ (R12760, EC 1.1.1.426). Catalysed by UDP-N-acetyl-alpha-D-quinovosamine dehydrogenase: SOM08_01225.

GDP-Man biosynthesis, Fru-6P => GDP-Man (module M01000, complete in this genome)
(1) D-Fructose 6-phosphate <=> D-Mannose 6-phosphate. D-Mannose 6-phosphate <=> D-Fructose 6-phosphate (R00772, EC 5.3.1.8). Catalysed by mannose-1-phosphate guanylyltransferase / mannose-6-phosphate isomerase: SOM08_16235.
(2) D-Mannose 6-phosphate <=> D-Mannose 1-phosphate (R01818, EC 5.4.2.8). Catalysed by phosphomannomutase: SOM08_06355.
(3) D-Mannose 1-phosphate => GDP-mannose. GTP + D-Mannose 1-phosphate <=> Diphosphate + GDP-mannose (R00885, EC 2.7.7.13). Catalysed by mannose-1-phosphate guanylyltransferase / mannose-6-phosphate isomerase: SOM08_16235.

GDP-L-Fuc biosynthesis, GDP-Man => GDP-L-Fuc (module M01016, complete in this genome)
(1) GDP-mannose => GDP-4-dehydro-6-deoxy-D-mannose. GDP-mannose <=> GDP-4-dehydro-6-deoxy-D-mannose + H2O (R00888, EC 4.2.1.47). Catalysed by GDPmannose 4,6-dehydratase: gmd (SOM08_21975).
(2) GDP-4-dehydro-6-deoxy-D-mannose => GDP-L-fucose. GDP-L-fucose + NADP+ <=> GDP-4-dehydro-6-deoxy-D-mannose + NADPH + H+ (R05692, EC 1.1.1.271). Catalysed by GDP-L-fucose synthase: SOM08_21970.

UDP-GlcA/GalA biosynthesis, UDP-Glc => UDP-GlcA => UDP-GalA (module M00999, complete in this genome)
(1) UDP-glucose => UDP-glucuronate. UDP-glucose + H2O + 2 NAD+ <=> UDP-glucuronate + 2 NADH + 2 H+ (R00286, EC 1.1.1.22). Catalysed by UDPglucose 6-dehydrogenase: SOM08_13530.
(2) UDP-glucuronate <=> UDP-D-galacturonate (R01385, EC 5.1.3.6). Catalysed by UDP-glucuronate 4-epimerase: SOM08_05440.

UDP-ManNAc3NAcA biosynthesis, UDP-GlcNAc => UDP-ManNAc3NAcA (module M01035, partly present)
(1) UDP-N-acetyl-alpha-D-glucosamine => UDP-N-acetyl-2-amino-2-deoxy-D-glucuronate. UDP-N-acetyl-alpha-D-glucosamine + 2 NAD+ + H2O <=> UDP-N-acetyl-2-amino-2-deoxy-D-glucuronate + 2 NADH + 2 H+ (R00421, EC 1.1.1.136). Catalysed by UDP-N-acetyl-D-glucosamine/UDP-N-acetyl-D-galactosamine dehydrogenase: SOM08_01385.
(2) UDP-N-acetyl-2-amino-2-deoxy-D-glucuronate => UDP-2-acetamido-2-deoxy-alpha-D-ribo-hex-3-uluronate. UDP-N-acetyl-2-amino-2-deoxy-D-glucuronate + NAD+ <=> UDP-2-acetamido-2-deoxy-alpha-D-ribo-hex-3-uluronate + NADH + H+ (R10140, EC 1.1.1.335). Catalysed by UDP-N-acetyl-2-amino-2-deoxyglucuronate dehydrogenase: SOM08_01380.
(3) UDP-2-acetamido-2-deoxy-alpha-D-ribo-hex-3-uluronate => UDP-2-acetamido-3-amino-2,3-dideoxy-alpha-D-glucuronate. UDP-2-acetamido-2-deoxy-alpha-D-ribo-hex-3-uluronate + L-Glutamate <=> UDP-2-acetamido-3-amino-2,3-dideoxy-alpha-D-glucuronate + 2-Oxoglutarate (R10141, EC 2.6.1.98). Catalysed by UDP-2-acetamido-2-deoxy-ribo-hexuluronate aminotransferase: SOM08_01370.
(4) UDP-2-acetamido-3-amino-2,3-dideoxy-alpha-D-glucuronate => UDP-2,3-diacetamido-2,3-dideoxy-alpha-D-glucuronate. Acetyl-CoA + UDP-2-acetamido-3-amino-2,3-dideoxy-alpha-D-glucuronate <=> CoA + UDP-2,3-diacetamido-2,3-dideoxy-alpha-D-glucuronate (R10100, EC 2.3.1.201). Catalysed by UDP-2-acetamido-3-amino-2,3-dideoxy-glucuronate N-acetyltransferase: SOM08_01375.
(5) UDP-2,3-diacetamido-2,3-dideoxy-alpha-D-glucuronate => UDP-2,3-diacetamido-2,3-dideoxy-alpha-D-mannuronate. Reaction R09600. No gene is listed for this step.

UDP-MurNAc biosynthesis, anhMurNAc => UDP-MurNAc (module M00996, partly present)
(1) 1,6-Anhydro-N-acetyl-beta-muramate => N-Acetylmuramic acid 6-phosphate. Reaction R12755. No gene is listed for this step.
(2) N-Acetylmuramic acid 6-phosphate => N-Acetylmuramate. N-Acetylmuramic acid 6-phosphate + H2O <=> N-Acetylmuramate + Orthophosphate (R11785, EC 3.1.3.105). Catalysed by N-acetyl-D-muramate 6-phosphate phosphatase: SOM08_08265.
(3) N-Acetylmuramate => N-Acetylmuramic acid alpha-1-phosphate. N-Acetylmuramate + ATP <=> N-Acetylmuramic acid alpha-1-phosphate + ADP (R11024, EC 2.7.1.221). Catalysed by N-acetylmuramate 1-kinase: SOM08_22325.
(4) N-Acetylmuramic acid alpha-1-phosphate => UDP-N-acetylmuramate. N-Acetylmuramic acid alpha-1-phosphate + UTP <=> UDP-N-acetylmuramate + Diphosphate (R11025, EC 2.7.7.99). Catalysed by N-acetyl-alpha-D-muramate 1-phosphate uridylyltransferase: SOM08_22270.

UDP-Glc biosynthesis, Glc => UDP-Glc (module M00549, partly present)
(1) alpha-D-Glucose => alpha-D-Glucose 6-phosphate. ATP + alpha-D-Glucose <=> ADP + alpha-D-Glucose 6-phosphate (R01786, EC 2.7.1.2). Catalysed by glucokinase: glk (SOM08_02650).
(2) alpha-D-Glucose 6-phosphate => D-Glucose 1-phosphate. Reaction R00959. No gene is listed for this step.
(3) D-Glucose 1-phosphate => UDP-glucose. UTP + D-Glucose 1-phosphate <=> Diphosphate + UDP-glucose (R00289, EC 2.7.7.9). Catalysed by UTP--glucose-1-phosphate uridylyltransferase: galU (SOM08_16230).

UDP-L-FucNAc biosynthesis, UDP-GlcNAc => UDP-L-FucNAc (module M00923, partly present)
(1) UDP-N-acetyl-alpha-D-glucosamine => UDP-2-acetamido-2,6-dideoxy-beta-L-arabino-hexos-4-ulose. UDP-N-acetyl-alpha-D-glucosamine <=> UDP-2-acetamido-2,6-dideoxy-beta-L-arabino-hexos-4-ulose + H2O (R09697, EC 4.2.1.115). Catalysed by UDP-N-acetylglucosamine 4,6-dehydratase: SOM08_01235.
(2) UDP-2-acetamido-2,6-dideoxy-beta-L-arabino-hexos-4-ulose => UDP-2-acetamido-2,6-dideoxy-beta-L-lyxo-4-hexulose. Reaction R12553. No gene is listed for this step.
(3) UDP-2-acetamido-2,6-dideoxy-beta-L-lyxo-4-hexulose => UDP-2-acetamido-2,6-dideoxy-beta-L-talose. Reaction R12552. No gene is listed for this step.
(4) UDP-2-acetamido-2,6-dideoxy-beta-L-talose <=> UDP-N-acetyl-beta-L-fucosamine (R10676, EC 5.1.3.28). Catalysed by UDP-N-acetyl-L-fucosamine synthase: wecB (SOM08_01230).

GDP-DDmanHep biosynthesis, sedoheptulose-7P => GDP-DDmanHep (module M01028, partly present)
(1) Sedoheptulose 7-phosphate <=> D-glycero-alpha-D-manno-Heptose 7-phosphate (R09769, EC 5.3.1.28). Catalysed by D-sedoheptulose 7-phosphate isomerase: SOM08_19745.
(2) D-glycero-alpha-D-manno-Heptose 7-phosphate => D-glycero-alpha-D-manno-Heptose 1,7-bisphosphate. Reaction R09770. No gene is listed for this step.
(3) D-glycero-alpha-D-manno-Heptose 1,7-bisphosphate => D-glycero-alpha-D-manno-Heptose 1-phosphate. D-glycero-alpha-D-manno-Heptose 1,7-bisphosphate + H2O <=> D-glycero-alpha-D-manno-Heptose 1-phosphate + Orthophosphate (R09771, EC 3.1.3.83). Catalysed by D-glycero-D-manno-heptose 1,7-bisphosphate phosphatase: gmhB (SOM08_02175).
(4) D-glycero-alpha-D-manno-Heptose 1-phosphate => GDP-D-glycero-alpha-D-manno-heptose. Reaction R09772. No gene is listed for this step.

Further reactions
* Sedoheptulose 7-phosphate <=> D-glycero-beta-D-manno-Heptose 7-phosphate (R05645, EC 5.3.1.28). Catalysed by D-sedoheptulose 7-phosphate isomerase: SOM08_19745.
* D-glycero-beta-D-manno-Heptose 1,7-bisphosphate => D-glycero-beta-D-manno-Heptose 1-phosphate. D-glycero-beta-D-manno-Heptose 1,7-bisphosphate + H2O <=> D-glycero-beta-D-manno-Heptose 1-phosphate + Orthophosphate (R05647, EC 3.1.3.82). Catalysed by D-glycero-D-manno-heptose 1,7-bisphosphate phosphatase: gmhB.
* CDP-4-dehydro-6-deoxy-D-glucose => CDP-4-dehydro-3,6-dideoxy-D-glucose. CDP-4-dehydro-3,6-dideoxy-D-glucose + NAD+ + H2O <=> CDP-4-dehydro-6-deoxy-D-glucose + NADH + H+ (R03391, EC 1.17.1.1). Catalysed by CDP-4-dehydro-6-deoxyglucose reductase, E3: SOM08_05240, SOM08_16890, SOM08_20180.
* CDP-4-dehydro-6-deoxy-D-glucose => CDP-4-dehydro-3,6-dideoxy-D-glucose. CDP-4-dehydro-3,6-dideoxy-D-glucose + NADP+ + H2O <=> CDP-4-dehydro-6-deoxy-D-glucose + NADPH + H+ (R03392, EC 1.17.1.1). Catalysed by CDP-4-dehydro-6-deoxyglucose reductase, E3: SOM08_05240, SOM08_16890, SOM08_20180.
* UDP-N-acetyl-D-galactosamine => UDP-N-acetyl-D-galactosaminuronic acid. UDP-N-acetyl-D-galactosamine + 2 NAD+ + H2O <=> UDP-N-acetyl-D-galactosaminuronic acid + 2 NADH + 2 H+ (R06894, EC 1.1.1.-). Catalysed by UDP-N-acetyl-D-glucosamine/UDP-N-acetyl-D-galactosamine dehydrogenase: SOM08_01385.
* UDP-N-acetyl-alpha-D-glucosamine <=> UDP-N-acetyl-D-mannosamine (R00420, EC 5.1.3.14). Catalysed by UDP-N-acetylglucosamine 2-epimerase (non-hydrolysing): wecB.
* UDP-glucose <=> UDP-alpha-D-galactose (R00291, EC 5.1.3.2). Catalysed by UDP-glucose 4-epimerase: SOM08_01295, galE (SOM08_16240), SOM08_20260.
* alpha-D-Glucose 6-phosphate <=> D-Fructose 6-phosphate (R13199, EC 5.3.1.9). Catalysed by glucose-6-phosphate isomerase: pgi (SOM08_07290).
* N-Acetyl-D-glucosamine => N-Acetyl-alpha-D-glucosamine 1-phosphate. N-Acetyl-D-glucosamine + ATP <=> N-Acetyl-alpha-D-glucosamine 1-phosphate + ADP (R08968, EC 2.7.1.162, 2.7.1.-). Catalysed by N-acetylmuramate 1-kinase: SOM08_22325.

Modules complete in this genome
* CMP-KDO biosynthesis, ribulose-5P => CMP-KDO (M00063)
* dTDP-L-Rha biosynthesis, Glc-1P => dTDP-L-Rha (M00793)
* UDP-GlcNAc biosynthesis, prokaryotes, Fru-6P => UDP-GlcNAc (M00909)
* UDP-MurNAc biosynthesis, Fru-6P => UDP-MurNAc (M00995)
* GDP-L-Fuc biosynthesis, GDP-Man => GDP-L-Fuc (M01016)
* UDP-GlcA/GalA biosynthesis, UDP-Glc => UDP-GlcA => UDP-GalA (M00999)
* UDP-QuiNAc biosynthesis, UDP-GlcNAc => UDP-QuiNAc (M01009)
* GDP-Man biosynthesis, Fru-6P => GDP-Man (M01000)
